Cardiolipin Biosynthesis CL(18:2(9Z,12Z)/16:1(9Z)/20:2(11Z,14Z)/18:0) (SMP0217119)

Organism: Homo sapiens
Category: Metabolic

Description:
Cardiolipin (CL) is an important component of the inner mitochondrial membrane where it constitutes about 20% of the total lipid composition. It is essential for the optimal function of numerous enzymes that are involved in mitochondrial energy metabolism (Wikipedia). Cardiolipin biosynthesis occurs mainly in the mitochondria, but there also exists an alternative synthesis route for CDP-diacylglycerol that takes place in the endoplasmic reticulum. This second route may supplement this pathway. All membrane-localized enzymes are coloured dark green in the image. First, dihydroxyacetone phosphate (or glycerone phosphate) from glycolysis is used by the cytosolic enzyme glycerol-3-phosphate dehydrogenase [NAD(+)] to synthesize sn-glycerol 3-phosphate. Second, the mitochondrial outer membrane enzyme glycerol-3-phosphate acyltransferase esterifies an acyl-group to the sn-1 position of sn-glycerol 3-phosphate to form 1-acyl-sn-glycerol 3-phosphate (lysophosphatidic acid or LPA). Third, the enzyme 1-acyl-sn-glycerol-3-phosphate acyltransferase converts LPA into phosphatidic acid (PA or 1,2-diacyl-sn-glycerol 3-phosphate) by esterifying an acyl-group to the sn-2 position of the glycerol backbone. PA is then transferred to the inner mitochondrial membrane to continue cardiolipin synthesis. Fourth, magnesium-dependent phosphatidate cytidylyltransferase catalyzes the conversion of PA into CDP-diacylglycerol. Fifth, CDP-diacylglycerol--glycerol-3-phosphate 3-phosphatidyltransferase synthesizes phosphatidylglycerophosphate (PGP). Sixth, phosphatidylglycerophosphatase and protein-tyrosine phosphatase dephosphorylates PGP to form phosphatidylglycerol (PG). Last, cardiolipin synthase catalyzes the synthesis of cardiolipin by transferring a phosphatidyl group from a second CDP-diacylglycerol to PG. It requires a divalent metal cation cofactor.

References:
PMID 16678169, PMID 21173190, PMID 22409430, PMID 18238778, PMID 16460752, PMID 24549054, PMID 7772607, PMID 14702039, PMID 17974005